Ubiquinone and other terpenoid-quinone biosynthesis in Ligilactobacillus ruminis
Subsystem of Lactobacillus ruminis strain GRL1172 (Tjmoutinho/Lactobacillus), a genome-scale metabolic model of Ligilactobacillus ruminis. It holds 7 reactions and 5 genes.
The model file names no subsystems; reactions are grouped by the subsystem or pathway that their identifiers have in BiGG, VMH, KEGG or MetaCyc, so a group may be only a fragment of its pathway.

reaction | equation | compartment | EC | gene rule | PMID
L-Tyrosine:2-oxoglutarate aminotransferase | 2-Oxoglutarate + L-Tyrosine ⇌ L-Glutamate + p-hydroxyphenylpyruvate | cytosol | 2.6.1.1, 2.6.1.5, 2.6.1.57 | (1623_._15_._peg_._1663 or 1623_._15_._peg_._1827) or 1623_._15_._peg_._1077 or (1623_._15_._peg_._245 or 1623_._15_._peg_._472) | -
all-trans-octaprenyl-diphosphate:4-hydroxybenzoate 3-octaprenyltransferase | 4-Hydroxybenzoate + Farnesylfarnesylgeraniol → PPi + H+ + 3-Octaprenyl-4-hydroxybenzoate | cytosol | 2.5.1.-, 2.5.1.39 | - | -
3-octaprenyl-4-hydroxybenzoate carboxy-lyase | H+ + 3-Octaprenyl-4-hydroxybenzoate → CO2 + 2-Octaprenylphenol | cytosol | 4.1.1.- | - | -
S-adenosyl-L-methionine:3-(all-trans-octaprenyl)benzene-1,2-diol 2-O-methyltransferase | S-Adenosyl-L-methionine + 2-Octaprenyl-6-hydroxyphenol → S-Adenosyl-homocysteine + H+ + 2-Octaprenyl-6-methoxyphenol | cytosol | 2.1.1.222 | - | -
rxn03397_c | S-Adenosyl-L-methionine + 2-Octaprenyl-6-methoxy-1,4-benzoquinone → S-Adenosyl-homocysteine + H+ + 2-Octaprenyl-3-methyl-6-methoxy-1,4-benzoquinone | cytosol | 2.1.1.201 | - | -
2-Octaprenyl-3-methyl-6-methoxy-1,4-benzoquinone ,NADPH2:oxygen oxidoreductase | NADPH + O2 + H+ + 2-Octaprenyl-3-methyl-6-methoxy-1,4-benzoquinone → H2O + NADP + 2-Octaprenyl-3-methyl-5-hydroxy-6-methoxy-1,4-benzoquinone | cytosol | 1.14.13.- | - | -
3-demethylubiquinone-9 3-o-methyltransferase | S-Adenosyl-L-methionine + 2-Octaprenyl-3-methyl-5-hydroxy-6-methoxy-1,4-benzoquinone → S-Adenosyl-homocysteine + H+ + Ubiquinone-8 | cytosol | 2.1.1.64 | - | -

Genes: 1623_._15_._peg_._1663, 1623_._15_._peg_._1827, 1623_._15_._peg_._1077, 1623_._15_._peg_._245, 1623_._15_._peg_._472